allantoin degradation IV (anaerobic) in an organism or community that the file does not name
Subsystem of output_orthofinder_from_CFT073 (PaulineGHG/aucomana), a genome-scale metabolic model of an organism or community that the file does not name. It holds 3 reactions and 6 genes.

1. Ureidoglycolate dehydrogenase (R165-RXN)
   (S)-ureidoglycolate + NAD(P)+ → N-carbamoyl-2-oxoglycine + NAD(P)H + H+  (cytosol)
   Genes: (UTI89_C0545) or (UTI89_C3439)

2. Carbamate kinase (RXN-14196)
   carbamate + ATP ⇌ carbamoyl phosphate + ADP  (cytosol)
   Genes: (UTI89_C0036) or (UTI89_C0549) or (UTI89_C0037) or (UTI89_C4856)

3. Ureidoglycolate dehydrogenase (RXN0-7024)
   (S)-ureidoglycolate + NAD+ → N-carbamoyl-2-oxoglycine + NADH + H+  (cytosol)
   Genes: (UTI89_C0545) or (UTI89_C3439)